Zea_mays_SEED_model (dengxiao01/model_contorl): Thiamine metabolism
Organism: Zea mays
11 reactions and 6 genes.
The model file names no subsystems; reactions are grouped by the subsystem or pathway that their identifiers have in BiGG, VMH, KEGG or MetaCyc, so a group may be only a fragment of its pathway.

1. ATP thiamine diphosphotransferase (rxn00440_c0), EC 2.7.6.2
   ATP + Thiamin -> AMP + TPP + H+  (cytosol_0)
   Genes: LOC100280851 [GRMZM5G864815_T01]

2. ATP thiamine diphosphate phosphotransferase (rxn00437_c0), EC 2.7.4.15, 2.7.6.2
   ATP + TPP <-> ADP + Thiamin triphosphate  (cytosol_0)
   Genes: unknown gene

3. Thiamin-triphosphate phosphohydrolase (rxn00439_c0), EC 3.6.1.28
   H2O + Thiamin triphosphate -> Phosphate + TPP + H+  (cytosol_0)
   Genes: unknown gene

4. thiamin monophosphate phosphohydrolase (rxn01539_c0), EC 3.1.3.-, 3.1.3.100, 3.1.3.2
   Phosphate + Thiamin <-> H2O + Thiamine phosphate  (cytosol_0)
   Genes: unknown gene

5. thiamin monophosphate phosphohydrolase d0 (rxn01539_d0), EC 3.1.3.-, 3.1.3.100, 3.1.3.2
   Phosphate + Thiamin <-> H2O + Thiamine phosphate  (stroma_0)
   Genes: unknown gene

6. ATP:4-amino-5-hydroxymethyl-2-methylpyrimidine 5-phosphotransferase (rxn02484_d0), EC 2.7.1.49
   ATP + Toxopyrimidine -> ADP + H+ + 4-Amino-5-phosphomethyl-2-methylpyrimidine  (stroma_0)
   Genes: LOC732816 [GRMZM2G401934_T03]

7. ATP:4-amino-2-methyl-5-phosphomethylpyrimidine phosphotransferase (rxn03108_d0), EC 2.7.4.7
   ATP + H+ + 4-Amino-5-phosphomethyl-2-methylpyrimidine <-> ADP + 4-Amino-2-methyl-5-diphosphomethylpyrimidine  (stroma_0)
   Genes: LOC732816 [GRMZM2G401934_T03] or LOC732816 [GRMZM2G401934_T03]

8. 2 methyl 4 amino 5 hydroxymethylpyrimidine diphosphate 4 methyl 5 2 phosphoethyl thiazole 2 methyl 4 aminopyridine 5 methenyltransferase d0 (rxn02305_d0), EC 2.5.1.3
   4-Methyl-5--2-phosphoethyl-thiazole + 4-Amino-2-methyl-5-diphosphomethylpyrimidine -> PPi + Thiamine phosphate  (stroma_0)
   Genes: LOC732816 [GRMZM2G401934_T03]

9. thiC gene name d0 (rxn20643_d0), EC 4.1.99.17
   S-Adenosyl-L-methionine + AIR <-> Formate + L-Methionine + 2 H+ + CO + 4-Amino-5-phosphomethyl-2-methylpyrimidine + 5'-Deoxyadenosine  (stroma_0)
   Genes: unknown gene

10. ATP:4-methyl-5-(2-hydroxyethyl)-thiazole 2-phosphotransferase (rxn03075_c0), EC 2.7.1.50
   ATP + 4-Methyl-5--2-hydroxyethyl-thiazole -> ADP + H+ + 4-Methyl-5--2-phosphoethyl-thiazole  (cytosol_0)
   Genes: LOC103635163 [GRMZM2G094558_T01]

11. 1-Deoxy-D-xylulose-5-phosphate pyruvate-lyase (carboxylating) (rxn03909_d0), EC 2.2.1.7
   Pyruvate + H+ + Glyceraldehyde3-phosphate -> CO2 + 1-deoxy-D-xylulose5-phosphate  (stroma_0)
   Genes: LOC606430 [GRMZM2G493395_T02] or LOC100384006 [GRMZM2G173641_T01] or LOC606484 [GRMZM2G137151_T01]

Genes: LOC100280851, LOC732816, LOC103635163, LOC606430, LOC100384006, LOC606484